One subsystem of Path2Models BMID000000140953, a genome-scale metabolic model of Ralstonia solanacearum CFBP2957: 2 reactions and 3 genes.
The model assigns no subsystems; reactions are grouped by the KEGG pathway of their KEGG reaction, so a group may be only a fragment of its pathway. Arrows are two-way because the pipeline did not curate directions.

1. 1-hydroxymethylnaphthalene:NAD+ oxidoreductase, EC 1.1.1.1
   H(+) + NADH(2-) + 1-naphthaldehyde ⇌ (1-naphthyl)methanol + NAD(+)  (intracellular)
   Genes: RCFBP_10307 or RCFBP_11485 or RCFBP_20867

2. (2-naphthyl)methanol:NAD+ oxidoreductase, EC 1.1.1.1, 1.1.1.90
   H(+) + NADH(2-) + 2-naphthaldehyde ⇌ (2-naphthyl)methanol + NAD(+)  (intracellular)
   Genes: RCFBP_10307 or RCFBP_11485 or RCFBP_20867

Subsystem: Naphthalene degradation